Geobacter_metallireducens_GS-15_SEED_model (yw595/SEED): n-Phenylalkanoic acid degradation
Organism: Geobacter metallireducens
8 reactions and 9 genes.

1. Palmitate:CoA ligase (AMP-forming) (rxn00947), EC 6.2.1.3
   ATP + CoA + H+ + Palmitate → PPi + AMP + Palmitoyl-CoA  (cytosol)
   Genes: (peg.1310) or (peg.1451) or (peg.1633)

2. myristoyl-CoA:acetylCoA C-myristoyltransferase (rxn02804), EC 2.3.1.16
   Acetyl-CoA + Myristoyl-CoA ⇌ CoA + 3-Oxopalmitoyl-CoA  (cytosol)
   Genes: (peg.1671) or (peg.1687) or (peg.2036) or (peg.2249) or (peg.2256)

3. Hexanoyl-CoA:acetyl-CoA C-acyltransferase (rxn03248), EC 2.3.1.16
   Acetyl-CoA + Hexanoyl-CoA ⇌ CoA + 3-Oxooctanoyl-CoA  (cytosol)
   Genes: (peg.1671) or (peg.1687) or (peg.2036) or (peg.2249) or (peg.2256)

4. Acetyl-CoA:acetyl-CoA C-acetyltransferase (rxn00874), EC 2.3.1.9
   Acetyl-CoA + Butyryl-CoA ⇌ CoA + 3-Oxohexanoyl-CoA  (cytosol)
   Genes: (peg.1671) or (peg.1687) or (peg.2036) or (peg.2249) or (peg.2256) or (peg.3278)

5. Decanoyl-CoA:acetyl-CoA C-acyltransferase (rxn03243), EC 2.3.1.16
   Acetyl-CoA + Decanoyl-CoA ⇌ CoA + 3-Oxododecanoyl-CoA  (cytosol)
   Genes: (peg.1671) or (peg.1687) or (peg.2036) or (peg.2249) or (peg.2256)

6. Lauroyl-CoA:acetyl-CoA C-acyltransferase (rxn06510), EC 2.3.1.16
   Acetyl-CoA + Lauroyl-CoA ⇌ CoA + 3-Oxotetradecanoyl-CoA  (cytosol)
   Genes: (peg.1671) or (peg.1687) or (peg.2036) or (peg.2249) or (peg.2256)

7. Acetyl-CoA:acetyl-CoA C-acetyltransferase (rxn00178), EC 2.3.1.9
   2 Acetyl-CoA ⇌ CoA + Acetoacetyl-CoA  (cytosol)
   Genes: (peg.1671) or (peg.1687) or (peg.2036) or (peg.2249) or (peg.2256) or (peg.3278)

8. Octanoyl-CoA:acetyl-CoA C-acyltransferase (rxn02680), EC 2.3.1.16
   Acetyl-CoA + Octanoyl-CoA ⇌ CoA + 3-Oxodecanoyl-CoA  (cytosol)
   Genes: (peg.1671) or (peg.1687) or (peg.2036) or (peg.2249) or (peg.2256)